The Consensus Genome-Scale Metabolic Model of Yeast (hongzhonglu/digital_cell_course): Alternate carbon metabolism
Organism: Saccharomyces cerevisiae S288C
11 reactions and 4 genes.

1. S-formylglutathione hydralase (r_0987), EC 3.1.2.12
   H2O + S-formylglutathione → formate + glutathione + H+  (cytoplasm)
   Genes: YJL068C
   KEGG R00527; MetaNetX MNXR104357
   Note: rxnDirection curated (PR #227)

2. 4-nitrophenyl phosphate phosphohydrolase (r_4220), EC 3.1.3.41
   H2O + 4-nitrophenyl phosphate ⇌ H+ + phosphate + 4-nitrophenol  (cytoplasm)
   Genes: PHO13
   KEGG R03024; MetaNetX MNXR107896
   Note: added after new annotation (PR #142)

3. Fatty aldehyde dehydrogenase HFD1 (EC 1.2.1.3) (r_4303)
   H2O + NAD + trans-3-Chloroallyl aldehyde ⇌ 2 H+ + NADH + trans-3-Chloroacrylic acid  (cytoplasm)
   Genes: HFD1
   KEGG R05237; MetaNetX MNXR109413
   Note: added after new annotation (PR #142) | model.S(942,3664) curated (PR #222) | model.S(947,3664) curated (PR #222)

4. Fatty aldehyde dehydrogenase HFD1 (EC 1.2.1.3) (r_4304)
   H2O + NAD + cis-3-Chloroallyl aldehyde ⇌ 2 H+ + NADH + cis-3-Chloroacrylic acid  (cytoplasm)
   Genes: HFD1
   KEGG R05238; MetaNetX MNXR109414
   Note: added after new annotation (PR #142) | model.S(942,3665) curated (PR #222) | model.S(947,3665) curated (PR #222)

5. Chloroacetaldehyde:NAD+ oxidoreductase (r_4305), EC 1.2.1.3
   H2O + NAD + Chloroacetaldehyde ⇌ 2 H+ + NADH + Chloroacetic acid  (cytoplasm)
   Genes: HFD1
   KEGG R05286; MetaNetX MNXR109457
   Note: added after new annotation (PR #142) | model.S(601,3666) curated (PR #222)

6. Aldehyde:NAD+ oxidoreductase (r_4306), EC 1.2.1.3
   H2O + NAD + Perillyl aldehyde ⇌ 2 H+ + NADH + Perillic acid  (cytoplasm)
   Genes: HFD1
   KEGG R06366; MetaNetX MNXR110183
   Note: added after new annotation (PR #142) | model.S(601,3667) curated (PR #222)

7. beta-glucosidase (methyl-alpha-D-glucoside) (r_4390), EC 3.2.1.21
   H2O + methyl alpha-D-glucopyranoside ⇌ D-glucose + methanol  (cytoplasm)
   MetaNetX MNXR142673
   Note: added after the Biolog update (PR #149); seed:rxn09978;methyl alpha-D-glucopyranoside_C Source | MetaNetX ID curated (PR #220)

8. arabinose reductase (D-arabinose) (r_4491)
   D-arabinose + H+ + NADPH → NADP(+) + D-arabinitol  (cytoplasm)
   Note: added after the Biolog update (PR #149); D-arabinose_C Source

9. D-arabinose 1-dehydrogenase (NADP) (r_0321), EC 1.1.1.117
   D-arabinose + NADP(+) → D-arabinono-1,4-lactone + H+ + NADPH  (cytoplasm)
   Genes: ARA1
   KEGG R01575; MetaNetX MNXR95908

10. Carboxylic ester hydrolases (r_4569), EC 3.1.1.-, 3.1.1.2
   acetate + H+ + Hydroquinone → H2O + 4-hydroxyphenyl acetate  (cytoplasm)
   KEGG R06893; MetaNetX MNXR110621
   Note: metabolites observed in metabolomics data (PR #156)

11. 3-oxopropanoate carboxy-lyase (r_4575), EC 4.1.1.-, 4.2.1.155
   H+ + 3-oxopropanoate → acetaldehyde + CO2  (cytoplasm)
   KEGG R06973; MetaNetX MNXR110693
   Note: metabolites observed in metabolomics data (PR #156)